One subsystem of Path2Models BMID000000140868, a genome-scale metabolic model of Clostridium botulinum (strain 657 / Type Ba4): 24 reactions and 34 genes.
The model assigns no subsystems; reactions are grouped by the KEGG pathway of their KEGG reaction, so a group may be only a fragment of its pathway. Arrows are two-way because the pipeline did not curate directions.

- D-fructofuranose 1,6-bisphosphate(4-) <-> D-glyceraldehyde 3-phosphate + glycerone phosphate in the intracellular. D-fructose-1,6-bisphosphate D-glyceraldehyde-3-phosphate-lyase (glycerone-phosphate-forming) (EC 4.1.2.13), encoded by CLJ_B0240 or MetaCyc_GCP3_232_MONOMER. KEGG R01068, R01070.
- glycerone phosphate <-> D-glyceraldehyde 3-phosphate in the intracellular. D-glyceraldehyde-3-phosphate aldose-ketose-isomerase (EC 5.3.1.1), encoded by CLJ_B0276 or MetaCyc_GCP3_267_MONOMER. KEGG R01015.
- D-glyceraldehyde + glycerone phosphate <-> D-fructofuranose 1-phosphate(2-) in the intracellular. D-Fructose 1-phosphate D-glyceraldehyde-3-phosphate-lyase (EC 4.1.2.13), encoded by CLJ_B0240 or MetaCyc_GCP3_232_MONOMER. KEGG R02568.
- 2 H(+) + Protein histidine + D-fructofuranose 1-phosphate(2-) <-> beta-D-fructofuranose + Protein N(pi)-phospho-L-histidine in the intracellular. Protein-N(pai)-phosphohistidine:sugar N(pai)-phosphotransferase (EC 2.7.1.69), encoded by CLJ_B2196. KEGG R03232.
- 2 H(+) + D-mannopyranose 6-phosphate(2-) + Protein histidine <-> D-mannopyranose + Protein N(pi)-phospho-L-histidine in the intracellular. Protein-N(pai)-phosphohistidine:sugar N(pai)-phosphotransferase (EC 2.7.1.69), encoded by CLJ_B3078 or CLJ_B3079. KEGG R02630.
- 2 H(+) + D-glucitol 6-phosphate + Protein histidine <-> D-glucitol + Protein N(pi)-phospho-L-histidine in the intracellular. Protein-N(pai)-phosphohistidine:sugar N(pai)-phosphotransferase (EC 2.7.1.69), encoded by CLJ_B3721 or CLJ_B3722 or CLJ_B3723. KEGG R05820.
- H(+) + NADH(2-) + beta-D-fructofuranose <-> D-glucitol + NAD(+) in the intracellular. D-Glucitol:NAD+ 2-oxidoreductase (EC 1.1.1.12, 1.1.1.14, 1.1.1.15, 1.1.1.9), encoded by CLJ_B3725. KEGG R00875.
- H(+) + NADH(2-) + beta-D-fructofuranose 6-phosphate(2-) <-> D-glucitol 6-phosphate + NAD(+) in the intracellular. D-sorbitol-6-phosphate:NAD 2-oxidoreductase (EC 1.1.1.140), encoded by CLJ_B3720. KEGG R05607, R07133.
- H2O + 2 NAD(+) + GDP-alpha-D-mannose <-> 3 H(+) + 2 NADH(2-) + GDP-D-mannuronate in the intracellular. GDP-D-mannose:NAD+ 6-oxidoreductase (EC 1.1.1.132), encoded by MetaCyc_GCP3_2912_MONOMER or MetaCyc_GCP3_3335_MONOMER. KEGG R00880.
- H(+) + NADH(2-) + beta-D-fructofuranose 6-phosphate(2-) <-> NAD(+) + D-sorbitol-6-phosphate in the intracellular. D-Mannitol-1-phosphate:NAD+ 5-oxidoreductase (EC 1.1.1.140, 1.1.1.17), encoded by MetaCyc_GCP3_3674_MONOMER. KEGG R00758, R02703.
- H(+) + NADPH + L-sorbose 1-phosphate <-> D-glucitol 6-phosphate + NADP(+) in the intracellular. R03234 (EC 1.1.1.-), encoded by CLJ_B1524. KEGG R03234.
- H(+) + D-mannopyranose 6-phosphate(2-) + ADP <-> D-mannopyranose + ATP in the intracellular. ATP:D-mannose 6-phosphotransferase (EC 2.7.1.1, 2.7.1.7), encoded by CLJ_B3078 or CLJ_B3079. KEGG R01326.
- H(+) + ADP + D-fructofuranose 1-phosphate(2-) <-> beta-D-fructofuranose + ATP in the intracellular. ATP:D-fructose 1-phosphotransferase (EC 2.7.1.3), encoded by CLJ_B2196. KEGG R00866.
- H(+) + ADP + beta-D-fructofuranose 6-phosphate(2-) <-> beta-D-fructofuranose + ATP in the intracellular. ATP:D-fructose 6-phosphotransferase (EC 2.7.1.1, 2.7.1.4), encoded by MetaCyc_GCP3_1686_MONOMER. KEGG R00760, R00867.
- H(+) + D-fructofuranose 1,6-bisphosphate(4-) + ADP <-> ATP + D-fructofuranose 1-phosphate(2-) in the intracellular. ATP:D-fructose-1-phosphate 6-phosphotransferase (EC 2.7.1.56), encoded by CLJ_B1944 or MetaCyc_GCP3_1918_MONOMER or MetaCyc_GCP3_2170_MONOMER. KEGG R02071.
- (S)-lactaldehyde + glycerone phosphate <-> L-fuculose 1-phosphate(2-) in the intracellular. L-Fuculose-1-phosphate lactaldehyde-lyase (EC 4.1.2.17), encoded by CLJ_B1316. KEGG R02262.
- H(+) + D-fructofuranose 1,6-bisphosphate(4-) + ADP <-> ATP + beta-D-fructofuranose 6-phosphate(2-) in the intracellular. ATP:D-fructose-6-phosphate 1-phosphotransferase (EC 2.7.1.11), encoded by CLJ_B2197 or CLJ_B3676 or CLJ_B0592 or CLJ_B2846 or MetaCyc_GCP3_3632_MONOMER. KEGG R00756, R04779.
- H2O + D-fructofuranose 1,6-bisphosphate(4-) <-> beta-D-fructofuranose 6-phosphate(2-) + phosphate in the intracellular. D-Fructose-1,6-bisphosphate 1-phosphohydrolase (EC 3.1.3.11), encoded by CLJ_B0592 or CLJ_B2846 or CLJ_B2197 or CLJ_B3676 or MetaCyc_GCP3_577_MONOMER or MetaCyc_GCP3_2813_MONOMER. KEGG R00762, R04780.
- beta-D-fructofuranose 6-phosphate(2-) <-> D-mannopyranose 6-phosphate(2-) in the intracellular. D-mannose-6-phosphate aldose-ketose-isomerase (EC 5.3.1.8), encoded by CLJ_B0471 or MetaCyc_GCP3_134_MONOMER or MetaCyc_GCP3_460_MONOMER. KEGG R00772, R01819.
- alpha-D-mannose 1-phosphate(2-) <-> D-mannopyranose 6-phosphate(2-) in the intracellular. D-mannose 6-phosphate 1,6-phosphomutase (EC 5.4.2.8), encoded by MetaCyc_GCP3_3342_MONOMER or MetaCyc_GCP3_3909_MONOMER. KEGG R01818.
- H(+) + D-fructofuranose 1,6-bisphosphate(4-) + phosphate <-> diphosphate(3-) + beta-D-fructofuranose 6-phosphate(2-) in the intracellular. diphosphate:D-fructose-6-phosphate 1-phosphotransferase (EC 2.7.1.90), encoded by CLJ_B0592 or CLJ_B2197 or CLJ_B2846 or CLJ_B3676. KEGG R00764, R02073.
- H(+) + GTP + alpha-D-mannose 1-phosphate(2-) <-> diphosphate(3-) + GDP-alpha-D-mannose in the intracellular. GTP:alpha-D-mannose-1-phosphate guanylyltransferase (EC 2.7.7.13), encoded by CLJ_B0140 or MetaCyc_GCP3_134_MONOMER. KEGG R00885.
- H(+) + GDP-alpha-D-mannose + phosphate <-> H(+) + GDP(2-) + alpha-D-mannose 1-phosphate(2-) in the intracellular. GDP:D-mannose-1-phosphate guanylyltransferase (EC 2.7.7.22), encoded by CLJ_B0140 or MetaCyc_GCP3_134_MONOMER. KEGG R00883.
- L-rhamnofuranose <-> L-rhamnopyranose in the intracellular. R02438, no gene assigned. KEGG R02438.

Genes: CLJ_B0240, MetaCyc_GCP3_232_MONOMER, CLJ_B0276, MetaCyc_GCP3_267_MONOMER, CLJ_B2197, CLJ_B3676, CLJ_B0592, CLJ_B2846, MetaCyc_GCP3_3632_MONOMER, MetaCyc_GCP3_577_MONOMER, MetaCyc_GCP3_2813_MONOMER, CLJ_B2196, CLJ_B3725, CLJ_B3078, CLJ_B3079, CLJ_B0471, MetaCyc_GCP3_134_MONOMER, MetaCyc_GCP3_460_MONOMER, CLJ_B0140, CLJ_B3720, CLJ_B3721, CLJ_B3722, CLJ_B3723, CLJ_B1944, MetaCyc_GCP3_1918_MONOMER, MetaCyc_GCP3_2170_MONOMER, CLJ_B1316, CLJ_B1524, MetaCyc_GCP3_1686_MONOMER, MetaCyc_GCP3_3342_MONOMER, MetaCyc_GCP3_3909_MONOMER, MetaCyc_GCP3_2912_MONOMER, MetaCyc_GCP3_3335_MONOMER, MetaCyc_GCP3_3674_MONOMER

Subsystem: Fructose and mannose metabolism